Transport reactions in Homo sapiens (part 23 of 23)
Subsystem of blankName (saracardoso/Metabolic_Models), a genome-scale metabolic model of Homo sapiens. It holds 4034 reactions and 586 genes.

3921. Transport of Sphingomyelin (D18:1/18:1), Active (MAR11710), EC 3.6.3.44
   ATP [cytosol] + H2O [cytosol] + Sm (D18:1/18:1), Sphingomyelin [cytosol] => ADP [cytosol] + H+ [cytosol] + Pi [cytosol] + Sm (D18:1/18:1), Sphingomyelin [extracellular]
   Genes: ABCB1 or ABCC1 Closed in the default model.

3922. Transport of Sphingomyelin (D18:1/20:0) (MAR11638)
   Sm (D18:1/20:0), Sphingomyelin [cytosol] => Sm (D18:1/20:0), Sphingomyelin [extracellular] Closed in the default model.

3923. Transport of Sphingomyelin (D18:1/20:0), Vescicular (MAR11713)
   Sm (D18:1/20:0), Sphingomyelin [extracellular] => Sm (D18:1/20:0), Sphingomyelin [cytosol]
   Evidence: PMID 11581500, 10856719 Closed in the default model.

3924. Transport of Sphingomyelin (D18:1/20:0), Active (MAR11712), EC 3.6.3.44
   ATP [cytosol] + H2O [cytosol] + Sm (D18:1/20:0), Sphingomyelin [cytosol] => ADP [cytosol] + H+ [cytosol] + Pi [cytosol] + Sm (D18:1/20:0), Sphingomyelin [extracellular]
   Genes: ABCB1 or ABCC1 Closed in the default model.

3925. Transport of Sphingomyelin (D18:1/20:1) (MAR11639)
   Sm (D18:1/20:1), Sphingomyelin [cytosol] => Sm (D18:1/20:1), Sphingomyelin [extracellular] Closed in the default model.

3926. Transport of Sphingomyelin (D18:1/20:1), Vescicular (MAR11715)
   Sm (D18:1/20:1), Sphingomyelin [extracellular] => Sm (D18:1/20:1), Sphingomyelin [cytosol]
   Evidence: PMID 11581500, 10856719 Closed in the default model.

3927. Transport of Sphingomyelin (D18:1/20:1), Active (MAR11714), EC 3.6.3.44
   ATP [cytosol] + H2O [cytosol] + Sm (D18:1/20:1), Sphingomyelin [cytosol] => ADP [cytosol] + H+ [cytosol] + Pi [cytosol] + Sm (D18:1/20:1), Sphingomyelin [extracellular]
   Genes: ABCB1 or ABCC1 Closed in the default model.

3928. Transport of Sphingomyelin (D18:1/21:0) (MAR11640)
   Sm (D18:1/21:0), Sphingomyelin [cytosol] => Sm (D18:1/21:0), Sphingomyelin [extracellular] Closed in the default model.

3929. Transport of Sphingomyelin (D18:1/21:0), Vescicular (MAR11717)
   Sm (D18:1/21:0), Sphingomyelin [extracellular] => Sm (D18:1/21:0), Sphingomyelin [cytosol]
   Evidence: PMID 11581500, 10856719 Closed in the default model.

3930. Transport of Sphingomyelin (D18:1/21:0), Active (MAR11716), EC 3.6.3.44
   ATP [cytosol] + H2O [cytosol] + Sm (D18:1/21:0), Sphingomyelin [cytosol] => ADP [cytosol] + H+ [cytosol] + Pi [cytosol] + Sm (D18:1/21:0), Sphingomyelin [extracellular]
   Genes: ABCB1 or ABCC1 Closed in the default model.

3931. Transport of Sphingomyelin (D18:1/22:0) (MAR11641)
   Sm (D18:1/22:0), Sphingomyelin [cytosol] => Sm (D18:1/22:0), Sphingomyelin [extracellular] Closed in the default model.

3932. Transport of Sphingomyelin (D18:1/22:0), Vescicular Transport (MAR11719)
   Sm (D18:1/22:0), Sphingomyelin [extracellular] => Sm (D18:1/22:0), Sphingomyelin [cytosol]
   Evidence: PMID 11581500, 10856719 Closed in the default model.

3933. Transport of Sphingomyelin (D18:1/22:0), Active Transport (MAR11718), EC 3.6.3.44
   ATP [cytosol] + H2O [cytosol] + Sm (D18:1/22:0), Sphingomyelin [cytosol] => ADP [cytosol] + H+ [cytosol] + Pi [cytosol] + Sm (D18:1/22:0), Sphingomyelin [extracellular]
   Genes: ABCB1 or ABCC1 Closed in the default model.

3934. Transport of Sphingomyelin (D18:1/22:1) (MAR11642), EC 2.3.1.13
   Sm (D18:1/22:1), Sphingomyelin [cytosol] => Sm (D18:1/22:1), Sphingomyelin [extracellular] Closed in the default model.

3935. Transport of Sphingomyelin (D18:1/22:1), Vescicular (MAR11721)
   Sm (D18:1/22:1), Sphingomyelin [extracellular] => Sm (D18:1/22:1), Sphingomyelin [cytosol]
   Evidence: PMID 11581500, 10856719 Closed in the default model.

3936. Transport of Sphingomyelin (D18:1/22:1), Active (MAR11720), EC 3.6.3.44
   ATP [cytosol] + H2O [cytosol] + Sm (D18:1/22:1), Sphingomyelin [cytosol] => ADP [cytosol] + H+ [cytosol] + Pi [cytosol] + Sm (D18:1/22:1), Sphingomyelin [extracellular]
   Genes: ABCB1 or ABCC1 Closed in the default model.

3937. Transport of Sphingomyelin (D18:1/23:0) (MAR11643)
   Sm (D18:1/23:0), Sphingomyelin [cytosol] => Sm (D18:1/23:0), Sphingomyelin [extracellular] Closed in the default model.

3938. Transport of Sphingomyelin (D18:1/23:0), Vescicular (MAR11723)
   Sm (D18:1/23:0), Sphingomyelin [extracellular] => Sm (D18:1/23:0), Sphingomyelin [cytosol]
   Evidence: PMID 11581500, 10856719 Closed in the default model.

3939. Transport of Sphingomyelin (D18:1/23:0), Active (MAR11722), EC 3.6.3.44
   ATP [cytosol] + H2O [cytosol] + Sm (D18:1/23:0), Sphingomyelin [cytosol] => ADP [cytosol] + H+ [cytosol] + Pi [cytosol] + Sm (D18:1/23:0), Sphingomyelin [extracellular]
   Genes: ABCB1 or ABCC1 Closed in the default model.

3940. Transport of Sphingomyelin (D18:0/24:0) (MAR11644)
   Sm (D18:0/24:0), Sphingomyelin [cytosol] => Sm (D18:0/24:0), Sphingomyelin [extracellular] Closed in the default model.

3941. Transport of Sphingomyelin (D18:0/24:0), Vescicular Transport (MAR11725)
   Sm (D18:0/24:0), Sphingomyelin [extracellular] => Sm (D18:0/24:0), Sphingomyelin [cytosol]
   Evidence: PMID 11581500, 10856719 Closed in the default model.

3942. Transport of Sphingomyelin (D18:0/24:0), Active Transport (MAR11724), EC 3.6.3.44
   ATP [cytosol] + H2O [cytosol] + Sm (D18:0/24:0), Sphingomyelin [cytosol] => ADP [cytosol] + H+ [cytosol] + Pi [cytosol] + Sm (D18:0/24:0), Sphingomyelin [extracellular]
   Genes: ABCB1 or ABCC1 Closed in the default model.

3943. Transport of Sphingomyelin (D18:0/25:0) (MAR11645)
   Sm (D18:0/25:0), Sphingomyelin [cytosol] => Sm (D18:0/25:0), Sphingomyelin [extracellular] Closed in the default model.

3944. Transport of Sphingomyelin (D18:0/25:0), Vescicular Transport (MAR11727)
   Sm (D18:0/25:0), Sphingomyelin [extracellular] => Sm (D18:0/25:0), Sphingomyelin [cytosol]
   Evidence: PMID 11581500, 10856719 Closed in the default model.

3945. Transport of Sphingomyelin (D18:0/25:0), Active Transport (MAR11726), EC 3.6.3.44
   ATP [cytosol] + H2O [cytosol] + Sm (D18:0/25:0), Sphingomyelin [cytosol] => ADP [cytosol] + H+ [cytosol] + Pi [cytosol] + Sm (D18:0/25:0), Sphingomyelin [extracellular]
   Genes: ABCB1 or ABCC1 Closed in the default model.

3946. Transport of 2-Hydroxy-Isocaproate, Extracellular, Uptake (MAR11728), EC 3.6.3.44
   2-Hydroxy-Isocaproate [extracellular] => 2-Hydroxy-Isocaproate [cytosol] Closed in the default model.

3947. Transport of 2-Hydroxy-Isocaproate, Extracellular, Secretion (MAR11729)
   2-Hydroxy-Isocaproate [cytosol] => 2-Hydroxy-Isocaproate [extracellular] Closed in the default model.

3948. Facilitated Diffusion via Aquaporin into Extracellular Space (MAR11775), EC 3.6.3.44
   methylamine [cytosol] <=> methylamine [extracellular]
   Genes: AQP8
   Evidence: PMID 15948717

3949. Transport via Proton Antiport (Ammonium Transporter Rh Type C Or Type B) into Extracellular Space (MAR11803)
   H+ [cytosol] + methylamine [extracellular] => H+ [extracellular] + methylamine [cytosol]
   Genes: RHBG or RHCG Closed in the default model.

3950. Uptake via Octn2 Transporter into Extracellular Space (MAR11808)
   Na+ [extracellular] + hexadecenoylcarnitine(9) [extracellular] => hexadecenoylcarnitine(9) [cytosol] + Na+ [cytosol]
   Genes: SLC1A5 or SLC22A5
   Evidence: PMID 9685390, 11306651 Closed in the default model.

3951. Passive Diffusion into Extracellular Space (MAR11948)
   hexadecenoylcarnitine(9) [cytosol] <=> hexadecenoylcarnitine(9) [extracellular]
   Evidence: PMID 26037250

3952. Transport As Vitamin D (MAR11815)
   calcitriol [extracellular] => calcitriol [cytosol]
   Genes: NPC1L1 or SCARB1 or CD36 Closed in the default model.

3953. Assumed Passive Diffusion into Extracellular Space (MAR11964)
   calcitriol [cytosol] => calcitriol [extracellular]

3954. Transport of Apo B, Extracellular (MAR11986)
   apoB100 [cytosol] => apoB100 [extracellular] Closed in the default model.

3955. Transport of Apo B, Extracellular (MAR11988)
   apoB100 [extracellular] => apoB100 [cytosol] Closed in the default model.

3956. Transport of Apo C1, Extracellular (MAR11989)
   apoC1 [cytosol] => apoC1 [extracellular] Closed in the default model.

3957. Transport of Apo C1, Extracellular (MAR11991)
   apoC1 [extracellular] => apoC1 [cytosol] Closed in the default model.

3958. Transport of Apo C2, Extracellular (MAR11992)
   apoC2 [cytosol] => apoC2 [extracellular] Closed in the default model.

3959. Transport of Apo C2, Extracellular (MAR11994)
   apoC2 [extracellular] => apoC2 [cytosol] Closed in the default model.

3960. Transport of Apo C3, Extracellular (MAR11995)
   apoC3 [cytosol] => apoC3 [extracellular] Closed in the default model.

3961. Transport of Apo C3, Extracellular (MAR11997)
   apoC3 [extracellular] => apoC3 [cytosol] Closed in the default model.

3962. Transport of Apo E, Extracellular (MAR11998)
   apoE [cytosol] => apoE [extracellular]

3963. Transport of Apo E, Extracellular (MAR12000)
   apoE [extracellular] => apoE [cytosol] Closed in the default model.

3964. 12-Dehydrocholic acid ABC bile acid transporter (MAR12142)
   ATP [cytosol] + H2O [cytosol] + 12-Dehydrocholic acid; 12-Oxodeoxycholic acid; 12oxo-3alpha,7alpha-Dihydroxy-5beta-cholan-24-oic acid [cytosol] => ADP [cytosol] + H+ [cytosol] + Pi [cytosol] + 12-Dehydrocholic acid; 12-Oxodeoxycholic acid; 12oxo-3alpha,7alpha-Dihydroxy-5beta-cholan-24-oic acid [extracellular]
   Genes: ABCC2 or ABCB11 or ABCC3 or ABCC4
   Evidence: PMID 25210150, 26579438, 23506869 Closed in the default model.

3965. 12-Dehydrocholic acid transport via bicarbonate countertransport (MAR12143)
   HCO3- [cytosol] + 12-Dehydrocholic acid; 12-Oxodeoxycholic acid; 12oxo-3alpha,7alpha-Dihydroxy-5beta-cholan-24-oic acid [extracellular] => HCO3- [extracellular] + 12-Dehydrocholic acid; 12-Oxodeoxycholic acid; 12oxo-3alpha,7alpha-Dihydroxy-5beta-cholan-24-oic acid [cytosol]
   Genes: SLCO1B3 or SLCO1B1 or SLC51A or SLC51B
   Evidence: PMID 25210150, 26579438 Closed in the default model.

3966. 12-Dehydrocholic acid transport via sodium cotransport (MAR12144)
   2 Na+ [extracellular] + 12-Dehydrocholic acid; 12-Oxodeoxycholic acid; 12oxo-3alpha,7alpha-Dihydroxy-5beta-cholan-24-oic acid [extracellular] => 2 Na+ [cytosol] + 12-Dehydrocholic acid; 12-Oxodeoxycholic acid; 12oxo-3alpha,7alpha-Dihydroxy-5beta-cholan-24-oic acid [cytosol]
   Genes: SLC10A1 or SLC10A2
   Evidence: PMID 25210150, 26579438 Closed in the default model.

3967. 3-Dehydrochenodeoxycholic acid ABC bile acid transporter (MAR12147)
   ATP [cytosol] + H2O [cytosol] + 3-Dehydrochenodeoxychollyc acid; 7oxo-3alpha-hydroxy-5beta-cholan-24-oic acid [cytosol] => ADP [cytosol] + H+ [cytosol] + Pi [cytosol] + 3-Dehydrochenodeoxychollyc acid; 7oxo-3alpha-hydroxy-5beta-cholan-24-oic acid [extracellular]
   Genes: ABCC2 or ABCB11 or ABCC3 or ABCC4
   Evidence: PMID 25210150, 26579438, 23506869 Closed in the default model.

3968. 3-Dehydrochenodeoxycholic acid transport via bicarbonate countertransport (MAR12148)
   HCO3- [cytosol] + 3-Dehydrochenodeoxychollyc acid; 7oxo-3alpha-hydroxy-5beta-cholan-24-oic acid [extracellular] => HCO3- [extracellular] + 3-Dehydrochenodeoxychollyc acid; 7oxo-3alpha-hydroxy-5beta-cholan-24-oic acid [cytosol]
   Genes: SLCO1B3 or SLCO1B1 or SLC51A or SLC51B
   Evidence: PMID 25210150, 26579438 Closed in the default model.

3969. 3-Dehydrochenodeoxycholic acid transport via sodium cotransport (MAR12149)
   2 Na+ [extracellular] + 3-Dehydrochenodeoxychollyc acid; 7oxo-3alpha-hydroxy-5beta-cholan-24-oic acid [extracellular] => 2 Na+ [cytosol] + 3-Dehydrochenodeoxychollyc acid; 7oxo-3alpha-hydroxy-5beta-cholan-24-oic acid [cytosol]
   Genes: SLC10A1 or SLC10A2
   Evidence: PMID 25210150, 26579438 Closed in the default model.

3970. 3-Dehydrocholic acid  ABC bile acid transporter (MAR12150)
   ATP [cytosol] + H2O [cytosol] + 3-Dehydrocholic acid; 3oxo-7alpha,12alpha-Dihydroxy-5beta-cholan-24-oic acid [cytosol] => ADP [cytosol] + H+ [cytosol] + Pi [cytosol] + 3-Dehydrocholic acid; 3oxo-7alpha,12alpha-Dihydroxy-5beta-cholan-24-oic acid [extracellular]
   Genes: ABCC2 or ABCB11 or ABCC3 or ABCC4
   Evidence: PMID 25210150, 26579438, 23506869 Closed in the default model.

3971. 3-Dehydrocholic acid  transport via bicarbonate countertransport (MAR12151)
   HCO3- [cytosol] + 3-Dehydrocholic acid; 3oxo-7alpha,12alpha-Dihydroxy-5beta-cholan-24-oic acid [extracellular] => HCO3- [extracellular] + 3-Dehydrocholic acid; 3oxo-7alpha,12alpha-Dihydroxy-5beta-cholan-24-oic acid [cytosol]
   Genes: SLCO1B3 or SLCO1B1 or SLC51A or SLC51B
   Evidence: PMID 25210150, 26579438 Closed in the default model.

3972. 3-Dehydrocholic acid  transport via sodium cotransport (MAR12152)
   2 Na+ [extracellular] + 3-Dehydrocholic acid; 3oxo-7alpha,12alpha-Dihydroxy-5beta-cholan-24-oic acid [extracellular] => 2 Na+ [cytosol] + 3-Dehydrocholic acid; 3oxo-7alpha,12alpha-Dihydroxy-5beta-cholan-24-oic acid [cytosol]
   Genes: SLC10A1 or SLC10A2
   Evidence: PMID 25210150, 26579438 Closed in the default model.

3973. 3-dehydro-deoxycholic acid ABC bile acid transporter (MAR12153)
   ATP [cytosol] + H2O [cytosol] + 3-dehydro-Deoxycholate [cytosol] => ADP [cytosol] + H+ [cytosol] + Pi [cytosol] + 3-dehydro-Deoxycholate [extracellular]
   Genes: ABCC2 or ABCB11 or ABCC3
   Evidence: PMID 25210150, 26579438 Closed in the default model.

3974. 3-dehydro-deoxycholic acid transport via bicarbonate countertransport (MAR12155)
   HCO3- [cytosol] + 3-dehydro-Deoxycholate [extracellular] => HCO3- [extracellular] + 3-dehydro-Deoxycholate [cytosol]
   Genes: SLCO1B3 or SLCO1B1 or SLC51A or SLC51B
   Evidence: PMID 25210150, 26579438 Closed in the default model.

3975. 3-dehydro-deoxycholic acid transport via sodium cotransport (MAR12156)
   2 Na+ [extracellular] + 3-dehydro-Deoxycholate [extracellular] => 2 Na+ [cytosol] + 3-dehydro-Deoxycholate [cytosol]
   Genes: SLC10A1 or SLC10A2
   Evidence: PMID 25210150, 26579438 Closed in the default model.

3976. 3-dehydro-lithocholic acid ABC bile acid transporter (MAR12157)
   ATP [cytosol] + H2O [cytosol] + 3-dehydro-Lithocholate [cytosol] => ADP [cytosol] + H+ [cytosol] + Pi [cytosol] + 3-dehydro-Lithocholate [extracellular]
   Genes: ABCC2 or ABCB11 or ABCC3
   Evidence: PMID 25210150, 26579438 Closed in the default model.

3977. 3-dehydro-lithocholic acid transport via bicarbonate countertransport (MAR12159)
   HCO3- [cytosol] + 3-dehydro-Lithocholate [extracellular] => HCO3- [extracellular] + 3-dehydro-Lithocholate [cytosol]
   Genes: SLCO1B3 or SLCO1B1 or SLC51A or SLC51B
   Evidence: PMID 25210150, 26579438 Closed in the default model.

3978. 3-dehydro-lithocholic acid transport via sodium cotransport (MAR12160)
   2 Na+ [extracellular] + 3-dehydro-Lithocholate [extracellular] => 2 Na+ [cytosol] + 3-dehydro-Lithocholate [cytosol]
   Genes: SLC10A1 or SLC10A2
   Evidence: PMID 25210150, 26579438 Closed in the default model.

3979. 7-Dehydrochenodeoxycholic acid ABC bile acid transporter (MAR12161)
   ATP [cytosol] + H2O [cytosol] + 7-Dehydrochenodeoxycholic acid; 7oxo-3alpha-hydroxy-5beta-cholan-24-oic acid [cytosol] => ADP [cytosol] + H+ [cytosol] + Pi [cytosol] + 7-Dehydrochenodeoxycholic acid; 7oxo-3alpha-hydroxy-5beta-cholan-24-oic acid [extracellular]
   Genes: ABCC2 or ABCB11 or ABCC3 or ABCC4
   Evidence: PMID 25210150, 26579438, 23506869 Closed in the default model.

3980. 7-Dehydrochenodeoxycholic acid transport via bicarbonate countertransport (MAR12162)
   HCO3- [cytosol] + 7-Dehydrochenodeoxycholic acid; 7oxo-3alpha-hydroxy-5beta-cholan-24-oic acid [extracellular] => HCO3- [extracellular] + 7-Dehydrochenodeoxycholic acid; 7oxo-3alpha-hydroxy-5beta-cholan-24-oic acid [cytosol]
   Genes: SLCO1B3 or SLCO1B1 or SLC51A or SLC51B
   Evidence: PMID 25210150, 26579438 Closed in the default model.

3981. 7-Dehydrochenodeoxycholic acid transport via sodium cotransport (MAR12163)
   2 Na+ [extracellular] + 7-Dehydrochenodeoxycholic acid; 7oxo-3alpha-hydroxy-5beta-cholan-24-oic acid [extracellular] => 2 Na+ [cytosol] + 7-Dehydrochenodeoxycholic acid; 7oxo-3alpha-hydroxy-5beta-cholan-24-oic acid [cytosol]
   Genes: SLC10A1 or SLC10A2
   Evidence: PMID 25210150, 26579438 Closed in the default model.

3982. 7-Dehydrocholic acid ABC bile acid transporter (MAR12164)
   ATP [cytosol] + H2O [cytosol] + 7-Dehydrocholic acid; 7-Oxodeoxycholic acid; 7oxo-3alpha,12alpha-Dihydroxy-5beta-cholan-24-oic acid [cytosol] => ADP [cytosol] + H+ [cytosol] + Pi [cytosol] + 7-Dehydrocholic acid; 7-Oxodeoxycholic acid; 7oxo-3alpha,12alpha-Dihydroxy-5beta-cholan-24-oic acid [extracellular]
   Genes: ABCC2 or ABCB11 or ABCC3 or ABCC4
   Evidence: PMID 25210150, 26579438, 23506869 Closed in the default model.

3983. 7-Dehydrocholic acid transport via bicarbonate countertransport (MAR12165)
   HCO3- [cytosol] + 7-Dehydrocholic acid; 7-Oxodeoxycholic acid; 7oxo-3alpha,12alpha-Dihydroxy-5beta-cholan-24-oic acid [extracellular] => HCO3- [extracellular] + 7-Dehydrocholic acid; 7-Oxodeoxycholic acid; 7oxo-3alpha,12alpha-Dihydroxy-5beta-cholan-24-oic acid [cytosol]
   Genes: SLCO1B3 or SLCO1B1 or SLC51A or SLC51B
   Evidence: PMID 25210150, 26579438 Closed in the default model.

3984. 7-Dehydrocholic acid transport via sodium cotransport (MAR12166)
   2 Na+ [extracellular] + 7-Dehydrocholic acid; 7-Oxodeoxycholic acid; 7oxo-3alpha,12alpha-Dihydroxy-5beta-cholan-24-oic acid [extracellular] => 2 Na+ [cytosol] + 7-Dehydrocholic acid; 7-Oxodeoxycholic acid; 7oxo-3alpha,12alpha-Dihydroxy-5beta-cholan-24-oic acid [cytosol]
   Genes: SLC10A1 or SLC10A2
   Evidence: PMID 25210150, 26579438 Closed in the default model.

3985. Cholic acid 3-sulfate ABC bile acid transporter (MAR12171)
   ATP [cytosol] + H2O [cytosol] + Cholic acid 3-sulfate [cytosol] => ADP [cytosol] + H+ [cytosol] + Pi [cytosol] + Cholic acid 3-sulfate [extracellular]
   Genes: ABCC2 or ABCC3 or ABCG2 or ABCC4
   Evidence: PMID 19131563, 25210150 Closed in the default model.

3986. Cholic acid 3-sulfate transport via bicarbonate countertransport (MAR12172)
   HCO3- [cytosol] + Cholic acid 3-sulfate [extracellular] => HCO3- [extracellular] + Cholic acid 3-sulfate [cytosol]
   Genes: SLCO1B3 or SLCO1B1
   Evidence: PMID 19131563 Closed in the default model.

3987. Coprostanol ABC bile acid transporter (MAR12184)
   ATP [cytosol] + H2O [cytosol] + Coprostanol [cytosol] => ADP [cytosol] + H+ [cytosol] + Pi [cytosol] + Coprostanol [extracellular]
   Genes: ABCC2 or ABCB11 or ABCC3 or ABCC4
   Evidence: PMID 25210150, 26579438, 23506869 Closed in the default model.

3988. Coprostanol transport via bicarbonate countertransport (MAR12185)
   HCO3- [cytosol] + Coprostanol [extracellular] => HCO3- [extracellular] + Coprostanol [cytosol]
   Genes: SLCO1B3 or SLCO1B1 or SLC51A or SLC51B
   Evidence: PMID 25210150, 26579438 Closed in the default model.

3989. Coprostanol transport via sodium cotransport (MAR12186)
   2 Na+ [extracellular] + Coprostanol [extracellular] => 2 Na+ [cytosol] + Coprostanol [cytosol]
   Genes: SLC10A1 or SLC10A2
   Evidence: PMID 25210150, 26579438 Closed in the default model.

3990. Deoxycholic acid 3-sulfate ABC bile acid transporter (MAR12195)
   ATP [cytosol] + H2O [cytosol] + Deoxycholic acid 3-sulfate [cytosol] => ADP [cytosol] + H+ [cytosol] + Pi [cytosol] + Deoxycholic acid 3-sulfate [extracellular]
   Genes: ABCC2 or ABCC3 or ABCG2 or ABCC4
   Evidence: PMID 19131563, 25210150 Closed in the default model.

3991. Deoxycholic acid 3-sulfate transport via bicarbonate countertransport (MAR12196)
   HCO3- [cytosol] + Deoxycholic acid 3-sulfate [extracellular] => HCO3- [extracellular] + Deoxycholic acid 3-sulfate [cytosol]
   Genes: SLCO1B3 or SLCO1B1
   Evidence: PMID 19131563 Closed in the default model.

3992. Glycocholic acid 3-sulfate ABC bile acid transporter (MAR12234)
   ATP [cytosol] + H2O [cytosol] + Glycocholic acid 3-sulfate [cytosol] => ADP [cytosol] + H+ [cytosol] + Pi [cytosol] + Glycocholic acid 3-sulfate [extracellular]
   Genes: ABCC2 or ABCC3 or ABCG2 or ABCC4
   Evidence: PMID 19131563, 25210150 Closed in the default model.

3993. Glycocholic acid 3-sulfate transport via bicarbonate countertransport (MAR12235)
   HCO3- [cytosol] + Glycocholic acid 3-sulfate [extracellular] => HCO3- [extracellular] + Glycocholic acid 3-sulfate [cytosol]
   Genes: SLCO1B3 or SLCO1B1
   Evidence: PMID 19131563 Closed in the default model.

3994. Glycochenodeoxycholic acid 3-sulfate ABC bile acid transporter (MAR12237)
   ATP [cytosol] + H2O [cytosol] + Glycochenodeoxycholic acid 3-sulfate [cytosol] => ADP [cytosol] + H+ [cytosol] + Pi [cytosol] + Glycochenodeoxycholic acid 3-sulfate [extracellular]
   Genes: ABCC2 or ABCC3 or ABCG2 or ABCC4
   Evidence: PMID 19131563, 25210150 Closed in the default model.

3995. Glycochenodeoxycholic acid 3-sulfate via bicarbonate countertransport (MAR12238)
   HCO3- [cytosol] + Glycochenodeoxycholic acid 3-sulfate [extracellular] => HCO3- [extracellular] + Glycochenodeoxycholic acid 3-sulfate [cytosol]
   Genes: SLCO1B3 or SLCO1B1
   Evidence: PMID 19131563 Closed in the default model.

3996. Glycodeoxycholic acid 3-sulfate ABC bile acid transporter (MAR12240)
   ATP [cytosol] + H2O [cytosol] + Glycodeoxycholic acid 3-sulfate [cytosol] => ADP [cytosol] + H+ [cytosol] + Pi [cytosol] + Glycodeoxycholic acid 3-sulfate [extracellular]
   Genes: ABCC2 or ABCC3 or ABCG2 or ABCC4
   Evidence: PMID 19131563, 25210150 Closed in the default model.

3997. Glycodeoxycholic acid 3-sulfate via bicarbonate countertransport (MAR12241)
   HCO3- [cytosol] + Glycodeoxycholic acid 3-sulfate [extracellular] => HCO3- [extracellular] + Glycodeoxycholic acid 3-sulfate [cytosol]
   Genes: SLCO1B3 or SLCO1B1
   Evidence: PMID 19131563 Closed in the default model.

3998. Glycoursodeoxycholic acid 3-sulfate ABC bile acid transporter (MAR12243)
   ATP [cytosol] + H2O [cytosol] + Glycoursodeoxycholic acid 3-sulfate [cytosol] => ADP [cytosol] + H+ [cytosol] + Pi [cytosol] + Glycoursodeoxycholic acid 3-sulfate [extracellular]
   Genes: ABCC2 or ABCC3 or ABCG2 or ABCC4
   Evidence: PMID 19131563, 25210150 Closed in the default model.

3999. Glycoursodeoxycholic acid 3-sulfate via bicarbonate countertransport (MAR12244)
   HCO3- [cytosol] + Glycoursodeoxycholic acid 3-sulfate [extracellular] => HCO3- [extracellular] + Glycoursodeoxycholic acid 3-sulfate [cytosol]
   Genes: SLCO1B3 or SLCO1B1
   Evidence: PMID 19131563 Closed in the default model.

4000. hyocholic acid ABC bile acid transporter (MAR12262)
   ATP [cytosol] + H2O [cytosol] + Hyocholic acid; gamma-Muricholate [cytosol] => ADP [cytosol] + H+ [cytosol] + Pi [cytosol] + Hyocholic acid; gamma-Muricholate [extracellular]
   Genes: ABCC2 or ABCB11 or ABCC3
   Evidence: PMID 25210150, 26579438 Closed in the default model.

4001. hyocholic acid transport via bicarbonate countertransport (MAR12263)
   HCO3- [cytosol] + Hyocholic acid; gamma-Muricholate [extracellular] => HCO3- [extracellular] + Hyocholic acid; gamma-Muricholate [cytosol]
   Genes: SLCO1B3 or SLCO1B1 or SLC51A or SLC51B
   Evidence: PMID 25210150, 26579438 Closed in the default model.

4002. Bile salt transport (hyocholic acid) (MAR12265)
   Hyocholic acid; gamma-Muricholate [cytosol] => Hyocholic acid; gamma-Muricholate [endoplasmic reticulum]
   Evidence: PMID 15975683 Closed in the default model.

4003. hyocholic acid transport via sodium cotransport (MAR12264)
   2 Na+ [extracellular] + Hyocholic acid; gamma-Muricholate [extracellular] => 2 Na+ [cytosol] + Hyocholic acid; gamma-Muricholate [cytosol]
   Genes: SLC10A1 or SLC10A2
   Evidence: PMID 25210150, 26579438 Closed in the default model.

4004. Isochenodeoxycholic acid ABC bile acid transporter (MAR12266)
   ATP [cytosol] + H2O [cytosol] + Isochenodeoxycholic acid; 3beta,7alpha-Dihydroxy-5beta-cholanic acid [cytosol] => ADP [cytosol] + H+ [cytosol] + Pi [cytosol] + Isochenodeoxycholic acid; 3beta,7alpha-Dihydroxy-5beta-cholanic acid [extracellular]
   Genes: ABCC2 or ABCB11 or ABCC3 or ABCC4
   Evidence: PMID 25210150, 26579438, 23506869 Closed in the default model.

4005. Isochenodeoxycholic acid transport via bicarbonate countertransport (MAR12267)
   HCO3- [cytosol] + Isochenodeoxycholic acid; 3beta,7alpha-Dihydroxy-5beta-cholanic acid [extracellular] => HCO3- [extracellular] + Isochenodeoxycholic acid; 3beta,7alpha-Dihydroxy-5beta-cholanic acid [cytosol]
   Genes: SLCO1B3 or SLCO1B1 or SLC51A or SLC51B
   Evidence: PMID 25210150, 26579438 Closed in the default model.

4006. Isochenodeoxycholic acid transport via sodium cotransport (MAR12268)
   2 Na+ [extracellular] + Isochenodeoxycholic acid; 3beta,7alpha-Dihydroxy-5beta-cholanic acid [extracellular] => 2 Na+ [cytosol] + Isochenodeoxycholic acid; 3beta,7alpha-Dihydroxy-5beta-cholanic acid [cytosol]
   Genes: SLC10A1 or SLC10A2
   Evidence: PMID 25210150, 26579438 Closed in the default model.

4007. Isocholic acid ABC bile acid transporter (MAR12269)
   ATP [cytosol] + H2O [cytosol] + Isochenodeoxycholic acid; 3beta,7alpha,12alpha-Trihydroxy-5beta-cholanic acid [cytosol] => ADP [cytosol] + H+ [cytosol] + Pi [cytosol] + Isochenodeoxycholic acid; 3beta,7alpha,12alpha-Trihydroxy-5beta-cholanic acid [extracellular]
   Genes: ABCC2 or ABCB11 or ABCC3 or ABCC4
   Evidence: PMID 25210150, 26579438, 23506869 Closed in the default model.

4008. Isocholic acid transport via bicarbonate countertransport (MAR12270)
   HCO3- [cytosol] + Isochenodeoxycholic acid; 3beta,7alpha,12alpha-Trihydroxy-5beta-cholanic acid [extracellular] => HCO3- [extracellular] + Isochenodeoxycholic acid; 3beta,7alpha,12alpha-Trihydroxy-5beta-cholanic acid [cytosol]
   Genes: SLCO1B3 or SLCO1B1 or SLC51A or SLC51B
   Evidence: PMID 25210150, 26579438 Closed in the default model.

4009. Isocholic acid transport via sodium cotransport (MAR12271)
   2 Na+ [extracellular] + Isochenodeoxycholic acid; 3beta,7alpha,12alpha-Trihydroxy-5beta-cholanic acid [extracellular] => 2 Na+ [cytosol] + Isochenodeoxycholic acid; 3beta,7alpha,12alpha-Trihydroxy-5beta-cholanic acid [cytosol]
   Genes: SLC10A1 or SLC10A2
   Evidence: PMID 25210150, 26579438 Closed in the default model.

4010. Lithocholic acid 3-sulfate ABC bile acid transporter (MAR12280)
   ATP [cytosol] + H2O [cytosol] + Lithocholic acid 3-sulfate [cytosol] => ADP [cytosol] + H+ [cytosol] + Pi [cytosol] + Lithocholic acid 3-sulfate [extracellular]
   Genes: ABCC2 or ABCC3 or ABCG2 or ABCC4
   Evidence: PMID 19131563, 25210150 Closed in the default model.

4011. Lithocholic acid 3-sulfate transport via bicarbonate countertransport (MAR12281)
   HCO3- [cytosol] + Lithocholic acid 3-sulfate [extracellular] => HCO3- [extracellular] + Lithocholic acid 3-sulfate [cytosol]
   Genes: SLCO1B3 or SLCO1B1
   Evidence: PMID 19131563 Closed in the default model.

4012. Taurocholic acid 3-sulfate ABC bile acid transporter (MAR12284)
   ATP [cytosol] + H2O [cytosol] + Taurocholic acid 3-sulfate [cytosol] => ADP [cytosol] + H+ [cytosol] + Pi [cytosol] + Taurocholic acid 3-sulfate [extracellular]
   Genes: ABCC2 or ABCC3 or ABCG2 or ABCC4
   Evidence: PMID 19131563, 25210150 Closed in the default model.

4013. Taurocholic acid 3-sulfate transport via bicarbonate countertransport (MAR12285)
   HCO3- [cytosol] + Taurocholic acid 3-sulfate [extracellular] => HCO3- [extracellular] + Taurocholic acid 3-sulfate [cytosol]
   Genes: SLCO1B3 or SLCO1B1
   Evidence: PMID 19131563 Closed in the default model.

4014. Taurochenodeoxycholic acid 3-sulfate ABC bile acid transporter (MAR12287)
   ATP [cytosol] + H2O [cytosol] + Taurochenodeoxycholic acid 3-sulfate [cytosol] => ADP [cytosol] + H+ [cytosol] + Pi [cytosol] + Taurochenodeoxycholic acid 3-sulfate [extracellular]
   Genes: ABCC2 or ABCC3 or ABCG2 or ABCC4
   Evidence: PMID 19131563, 25210150 Closed in the default model.

4015. Taurochenodeoxycholic acid 3-sulfate transport via bicarbonate countertransport (MAR12288)
   HCO3- [cytosol] + Taurochenodeoxycholic acid 3-sulfate [extracellular] => HCO3- [extracellular] + Taurochenodeoxycholic acid 3-sulfate [cytosol]
   Genes: SLCO1B3 or SLCO1B1
   Evidence: PMID 19131563 Closed in the default model.

4016. Taurodeoxycholic acid 3-sulfate ABC bile acid transporter (MAR12291)
   ATP [cytosol] + H2O [cytosol] + Taurodeoxycholic acid 3-sulfate [cytosol] => ADP [cytosol] + H+ [cytosol] + Pi [cytosol] + Taurodeoxycholic acid 3-sulfate [extracellular]
   Genes: ABCC2 or ABCC3 or ABCG2 or ABCC4
   Evidence: PMID 19131563, 25210150 Closed in the default model.

4017. Taurodeoxycholic acid 3-sulfate transport via bicarbonate countertransport (MAR12292)
   HCO3- [cytosol] + Taurodeoxycholic acid 3-sulfate [extracellular] => HCO3- [extracellular] + Taurodeoxycholic acid 3-sulfate [cytosol]
   Genes: SLCO1B3 or SLCO1B1
   Evidence: PMID 19131563 Closed in the default model.

4018. taurohyocholic acid ABC bile acid transporter (MAR12294)
   ATP [cytosol] + H2O [cytosol] + Taurohyocholic acid; N-(3alpha,6alpha,7alpha-Trihydroxy-5beta-cholan-24-oyl)taurine [cytosol] => ADP [cytosol] + H+ [cytosol] + Pi [cytosol] + Taurohyocholic acid; N-(3alpha,6alpha,7alpha-Trihydroxy-5beta-cholan-24-oyl)taurine [extracellular]
   Genes: ABCC2 or ABCB11 or ABCC3
   Evidence: PMID 25210150, 26579438 Closed in the default model.

4019. taurohyocholic acid transport via bicarbonate countertransport (MAR12295)
   HCO3- [cytosol] + Taurohyocholic acid; N-(3alpha,6alpha,7alpha-Trihydroxy-5beta-cholan-24-oyl)taurine [extracellular] => HCO3- [extracellular] + Taurohyocholic acid; N-(3alpha,6alpha,7alpha-Trihydroxy-5beta-cholan-24-oyl)taurine [cytosol]
   Genes: SLCO1B3 or SLCO1B1 or SLC51A or SLC51B
   Evidence: PMID 25210150, 26579438 Closed in the default model.

4020. taurohyocholic acid transport via sodium cotransport (MAR12296)
   2 Na+ [extracellular] + Taurohyocholic acid; N-(3alpha,6alpha,7alpha-Trihydroxy-5beta-cholan-24-oyl)taurine [extracellular] => 2 Na+ [cytosol] + Taurohyocholic acid; N-(3alpha,6alpha,7alpha-Trihydroxy-5beta-cholan-24-oyl)taurine [cytosol]
   Genes: SLC10A1 or SLC10A2
   Evidence: PMID 25210150, 26579438 Closed in the default model.

4021. Tauroursodeoxycholic acid 3-sulfate ABC bile acid transporter (MAR12297)
   ATP [cytosol] + H2O [cytosol] + Tauroursodeoxycholic acid 3-sulfate [cytosol] => ADP [cytosol] + H+ [cytosol] + Pi [cytosol] + Tauroursodeoxycholic acid 3-sulfate [extracellular]
   Genes: ABCC2 or ABCC3 or ABCG2 or ABCC4
   Evidence: PMID 19131563, 25210150 Closed in the default model.

4022. Tauroursodeoxycholic acid 3-sulfate transport via bicarbonate countertransport (MAR12298)
   HCO3- [cytosol] + Tauroursodeoxycholic acid 3-sulfate [extracellular] => HCO3- [extracellular] + Tauroursodeoxycholic acid 3-sulfate [cytosol]
   Genes: SLCO1B3 or SLCO1B1
   Evidence: PMID 19131563 Closed in the default model.

4023. Ursocholic acid ABC bile acid transporter (MAR12300)
   ATP [cytosol] + H2O [cytosol] + Ursocholic acid; 3alpha,7beta,12alpha-Trihydroxy-5beta-cholan-24-oic acid; 3alpha,7beta,12alpha-Trihydroxy-5beta-cholanic acid; 7beta-Hydroxyisocholic acid; 7-Epicholic acid [cytosol] => ADP [cytosol] + H+ [cytosol] + Pi [cytosol] + Ursocholic acid; 3alpha,7beta,12alpha-Trihydroxy-5beta-cholan-24-oic acid; 3alpha,7beta,12alpha-Trihydroxy-5beta-cholanic acid; 7beta-Hydroxyisocholic acid; 7-Epicholic acid [extracellular]
   Genes: ABCC2 or ABCB11 or ABCC3 or ABCC4
   Evidence: PMID 25210150, 26579438, 23506869 Closed in the default model.

4024. Ursocholic acid transport via bicarbonate countertransport (MAR12301)
   HCO3- [cytosol] + Ursocholic acid; 3alpha,7beta,12alpha-Trihydroxy-5beta-cholan-24-oic acid; 3alpha,7beta,12alpha-Trihydroxy-5beta-cholanic acid; 7beta-Hydroxyisocholic acid; 7-Epicholic acid [extracellular] => HCO3- [extracellular] + Ursocholic acid; 3alpha,7beta,12alpha-Trihydroxy-5beta-cholan-24-oic acid; 3alpha,7beta,12alpha-Trihydroxy-5beta-cholanic acid; 7beta-Hydroxyisocholic acid; 7-Epicholic acid [cytosol]
   Genes: SLCO1B3 or SLCO1B1 or SLC51A or SLC51B
   Evidence: PMID 25210150, 26579438 Closed in the default model.

4025. Ursocholic acid transport via sodium cotransport (MAR12302)
   2 Na+ [extracellular] + Ursocholic acid; 3alpha,7beta,12alpha-Trihydroxy-5beta-cholan-24-oic acid; 3alpha,7beta,12alpha-Trihydroxy-5beta-cholanic acid; 7beta-Hydroxyisocholic acid; 7-Epicholic acid [extracellular] => 2 Na+ [cytosol] + Ursocholic acid; 3alpha,7beta,12alpha-Trihydroxy-5beta-cholan-24-oic acid; 3alpha,7beta,12alpha-Trihydroxy-5beta-cholanic acid; 7beta-Hydroxyisocholic acid; 7-Epicholic acid [cytosol]
   Genes: SLC10A1 or SLC10A2
   Evidence: PMID 25210150, 26579438 Closed in the default model.

4026. MAR10082
   ATP [cytosol] + H2O [cytosol] + omega-muricholic acid [cytosol] => ADP [cytosol] + H+ [cytosol] + Pi [cytosol] + omega-muricholic acid [extracellular]
   Genes: ABCB11 or ABCC3
   Evidence: PMID 17404808, 19498215 Closed in the default model.

4027. MAR10118
   2 Na+ [extracellular] + omega-muricholic acid [extracellular] => 2 Na+ [cytosol] + omega-muricholic acid [cytosol]
   Genes: SLC10A1
   Evidence: PMID 17404808, 19498215 Closed in the default model.

4028. MAR10103
   ATP [cytosol] + H2O [cytosol] + hyocholic acid [cytosol] => ADP [cytosol] + H+ [cytosol] + Pi [cytosol] + hyocholic acid [extracellular]
   Genes: ABCB11 or ABCC3
   Evidence: PMID 17404808, 19498215 Closed in the default model.

4029. MAR10119
   2 Na+ [extracellular] + hyocholic acid [extracellular] => 2 Na+ [cytosol] + hyocholic acid [cytosol]
   Genes: SLC10A1
   Evidence: PMID 17404808, 19498215 Closed in the default model.

4030. MAR10110
   ATP [cytosol] + H2O [cytosol] + dehydrocholic acid [cytosol] => ADP [cytosol] + H+ [cytosol] + Pi [cytosol] + dehydrocholic acid [extracellular]
   Genes: ABCB11 or ABCC3
   Evidence: PMID 17404808, 19498215 Closed in the default model.

4031. MAR10120
   2 Na+ [extracellular] + dehydrocholic acid [extracellular] => 2 Na+ [cytosol] + dehydrocholic acid [cytosol]
   Genes: SLC10A1
   Evidence: PMID 17404808, 19498215 Closed in the default model.

4032. MAR10125
   ATP [cytosol] + H2O [cytosol] + tauro-hyodeoxycholic acid [cytosol] => ADP [cytosol] + H+ [cytosol] + Pi [cytosol] + tauro-hyodeoxycholic acid [extracellular]
   Genes: ABCB11 or ABCC3
   Evidence: PMID 17404808, 19498215 Closed in the default model.

4033. MAR10127
   2 Na+ [extracellular] + tauro-hyodeoxycholic acid [extracellular] => 2 Na+ [cytosol] + tauro-hyodeoxycholic acid [cytosol]
   Genes: SLC10A1
   Evidence: PMID 17404808, 19498215 Closed in the default model.

Boundary reactions, extracellular, both ways: lathosterol.